One subsystem of ecModel_batch (SysBioChalmers/EnzymeConstrained_humanModels), a genome-scale metabolic model of Homo sapiens: 195 reactions and 64 genes (part 2 of 2).

99. (arm)
   (alpha-D-mannosyl)7-beta-D-mannosyl-diacetylchitobiosyl-L-asparagine, isoform C (protein) + H2O → pmet_HMR_7314  (Golgi apparatus)
   Genes: MAN1A1 or MAN1B1 or MAN1A2

100. (No1)
   7.5075e-05 prot_P33908 [extracellular] + pmet_HMR_7314 [Golgi apparatus] → (alpha-D-mannosyl)6-beta-D-mannosyl-diacetylchitobiosyl-L-asparagine (protein) (C) [Golgi apparatus] + mannose [Golgi apparatus]
   Genes: MAN1A1

101. (No2)
   7.5075e-05 prot_Q9UKM7 [extracellular] + pmet_HMR_7314 [Golgi apparatus] → (alpha-D-mannosyl)6-beta-D-mannosyl-diacetylchitobiosyl-L-asparagine (protein) (C) [Golgi apparatus] + mannose [Golgi apparatus]
   Genes: MAN1B1

102. (No3)
   7.5075e-05 prot_O60476 [extracellular] + pmet_HMR_7314 [Golgi apparatus] → (alpha-D-mannosyl)6-beta-D-mannosyl-diacetylchitobiosyl-L-asparagine (protein) (C) [Golgi apparatus] + mannose [Golgi apparatus]
   Genes: MAN1A2

103. (No2)
   7.5075e-05 prot_Q9UKM7 [extracellular] + pmet_HMR_7309 [Golgi apparatus] → (alpha-D-mannosyl)7-beta-D-mannosyl-diacetylchitobiosyl-L-asparagine, isoform C (protein) [Golgi apparatus] + mannose [Golgi apparatus]
   Genes: MAN1B1

104. (No3)
   7.5075e-05 prot_O60476 [extracellular] + pmet_HMR_7309 [Golgi apparatus] → (alpha-D-mannosyl)7-beta-D-mannosyl-diacetylchitobiosyl-L-asparagine, isoform C (protein) [Golgi apparatus] + mannose [Golgi apparatus]
   Genes: MAN1A2

105. (arm)
   (alpha-D-mannosyl)7-beta-D-mannosyl-diacetylchitobiosyl-L-asparagine, isoform B (protein) + H2O → pmet_HMR_7311  (Golgi apparatus)
   Genes: MAN1A1 or MAN1B1 or MAN1A2

106. (No1)
   7.5075e-05 prot_P33908 [extracellular] + pmet_HMR_7311 [Golgi apparatus] → (alpha-D-mannosyl)6-beta-D-mannosyl-diacetylchitobiosyl-L-asparagine (protein) (B1) [Golgi apparatus] + mannose [Golgi apparatus]
   Genes: MAN1A1

107. (arm)
   (alpha-D-mannosyl)6-beta-D-mannosyl-diacetylchitobiosyl-L-asparagine (protein) (B1) + H2O → pmet_HMR_7316  (Golgi apparatus)
   Genes: MAN1A1 or MAN1B1 or MAN1A2

108. (No1)
   7.5075e-05 prot_P33908 [extracellular] + pmet_HMR_7316 [Golgi apparatus] → (alpha-D-mannosyl)5-beta-D-mannosyl-diacetylchitobiosyl-L-asparagine (protein) (B1) [Golgi apparatus] + mannose [Golgi apparatus]
   Genes: MAN1A1

109. (arm)
   (alpha-D-mannosyl)5-beta-D-mannosyl-diacetylchitobiosyl-L-asparagine (protein) (B1) + H2O → pmet_HMR_7321  (Golgi apparatus)
   Genes: MAN1A1 or MAN1B1 or MAN1A2

110. (No1)
   7.5075e-05 prot_P33908 [extracellular] + pmet_HMR_7321 [Golgi apparatus] → (alpha-D-mannosyl)4-beta-D-mannosyl-diacetylchitobiosyl-L-asparagine (protein) [Golgi apparatus] + mannose [Golgi apparatus]
   Genes: MAN1A1

111. (No2)
   7.5075e-05 prot_Q9UKM7 [extracellular] + pmet_HMR_7321 [Golgi apparatus] → (alpha-D-mannosyl)4-beta-D-mannosyl-diacetylchitobiosyl-L-asparagine (protein) [Golgi apparatus] + mannose [Golgi apparatus]
   Genes: MAN1B1

112. (No3)
   7.5075e-05 prot_O60476 [extracellular] + pmet_HMR_7321 [Golgi apparatus] → (alpha-D-mannosyl)4-beta-D-mannosyl-diacetylchitobiosyl-L-asparagine (protein) [Golgi apparatus] + mannose [Golgi apparatus]
   Genes: MAN1A2

113. (No2)
   7.5075e-05 prot_Q9UKM7 [extracellular] + pmet_HMR_7316 [Golgi apparatus] → (alpha-D-mannosyl)5-beta-D-mannosyl-diacetylchitobiosyl-L-asparagine (protein) (B1) [Golgi apparatus] + mannose [Golgi apparatus]
   Genes: MAN1B1

114. (No3)
   7.5075e-05 prot_O60476 [extracellular] + pmet_HMR_7316 [Golgi apparatus] → (alpha-D-mannosyl)5-beta-D-mannosyl-diacetylchitobiosyl-L-asparagine (protein) (B1) [Golgi apparatus] + mannose [Golgi apparatus]
   Genes: MAN1A2

115. (No2)
   7.5075e-05 prot_Q9UKM7 [extracellular] + pmet_HMR_7311 [Golgi apparatus] → (alpha-D-mannosyl)6-beta-D-mannosyl-diacetylchitobiosyl-L-asparagine (protein) (B1) [Golgi apparatus] + mannose [Golgi apparatus]
   Genes: MAN1B1

116. (No3)
   7.5075e-05 prot_O60476 [extracellular] + pmet_HMR_7311 [Golgi apparatus] → (alpha-D-mannosyl)6-beta-D-mannosyl-diacetylchitobiosyl-L-asparagine (protein) (B1) [Golgi apparatus] + mannose [Golgi apparatus]
   Genes: MAN1A2

117. (arm)
   (alpha-D-mannosyl)7-beta-D-mannosyl-diacetylchitobiosyl-L-asparagine, isoform B (protein) + H2O → pmet_HMR_7312  (Golgi apparatus)
   Genes: MAN1A1 or MAN1B1 or MAN1A2

118. (No1)
   7.5075e-05 prot_P33908 [extracellular] + pmet_HMR_7312 [Golgi apparatus] → (alpha-D-mannosyl)6-beta-D-mannosyl-diacetylchitobiosyl-L-asparagine (protein) (B2) [Golgi apparatus] + mannose [Golgi apparatus]
   Genes: MAN1A1

119. (arm)
   (alpha-D-mannosyl)6-beta-D-mannosyl-diacetylchitobiosyl-L-asparagine (protein) (B2) + H2O → pmet_HMR_7317  (Golgi apparatus)
   Genes: MAN1A1 or MAN1B1 or MAN1A2

120. (No1)
   7.5075e-05 prot_P33908 [extracellular] + pmet_HMR_7317 [Golgi apparatus] → (alpha-D-mannosyl)5-beta-D-mannosyl-diacetylchitobiosyl-L-asparagine (protein) (B1) [Golgi apparatus] + mannose [Golgi apparatus]
   Genes: MAN1A1

121. (No2)
   7.5075e-05 prot_Q9UKM7 [extracellular] + pmet_HMR_7317 [Golgi apparatus] → (alpha-D-mannosyl)5-beta-D-mannosyl-diacetylchitobiosyl-L-asparagine (protein) (B1) [Golgi apparatus] + mannose [Golgi apparatus]
   Genes: MAN1B1

122. (No3)
   7.5075e-05 prot_O60476 [extracellular] + pmet_HMR_7317 [Golgi apparatus] → (alpha-D-mannosyl)5-beta-D-mannosyl-diacetylchitobiosyl-L-asparagine (protein) (B1) [Golgi apparatus] + mannose [Golgi apparatus]
   Genes: MAN1A2

123. (arm)
   (alpha-D-mannosyl)6-beta-D-mannosyl-diacetylchitobiosyl-L-asparagine (protein) (B2) + H2O → pmet_HMR_7318  (Golgi apparatus)
   Genes: MAN1A1 or MAN1B1 or MAN1A2

124. (No1)
   7.5075e-05 prot_P33908 [extracellular] + pmet_HMR_7318 [Golgi apparatus] → (alpha-D-mannosyl)5-beta-D-mannosyl-diacetylchitobiosyl-L-asparagine (protein) (B2) [Golgi apparatus] + mannose [Golgi apparatus]
   Genes: MAN1A1

125. (arm)
   (alpha-D-mannosyl)5-beta-D-mannosyl-diacetylchitobiosyl-L-asparagine (protein) (B2) + H2O → pmet_HMR_7322  (Golgi apparatus)
   Genes: MAN1A1 or MAN1B1 or MAN1A2

126. (No1)
   7.5075e-05 prot_P33908 [extracellular] + pmet_HMR_7322 [Golgi apparatus] → (alpha-D-mannosyl)4-beta-D-mannosyl-diacetylchitobiosyl-L-asparagine (protein) [Golgi apparatus] + mannose [Golgi apparatus]
   Genes: MAN1A1

127. (No2)
   7.5075e-05 prot_Q9UKM7 [extracellular] + pmet_HMR_7322 [Golgi apparatus] → (alpha-D-mannosyl)4-beta-D-mannosyl-diacetylchitobiosyl-L-asparagine (protein) [Golgi apparatus] + mannose [Golgi apparatus]
   Genes: MAN1B1

128. (No3)
   7.5075e-05 prot_O60476 [extracellular] + pmet_HMR_7322 [Golgi apparatus] → (alpha-D-mannosyl)4-beta-D-mannosyl-diacetylchitobiosyl-L-asparagine (protein) [Golgi apparatus] + mannose [Golgi apparatus]
   Genes: MAN1A2

129. (No2)
   7.5075e-05 prot_Q9UKM7 [extracellular] + pmet_HMR_7318 [Golgi apparatus] → (alpha-D-mannosyl)5-beta-D-mannosyl-diacetylchitobiosyl-L-asparagine (protein) (B2) [Golgi apparatus] + mannose [Golgi apparatus]
   Genes: MAN1B1

130. (No3)
   7.5075e-05 prot_O60476 [extracellular] + pmet_HMR_7318 [Golgi apparatus] → (alpha-D-mannosyl)5-beta-D-mannosyl-diacetylchitobiosyl-L-asparagine (protein) (B2) [Golgi apparatus] + mannose [Golgi apparatus]
   Genes: MAN1A2

131. (No2)
   7.5075e-05 prot_Q9UKM7 [extracellular] + pmet_HMR_7312 [Golgi apparatus] → (alpha-D-mannosyl)6-beta-D-mannosyl-diacetylchitobiosyl-L-asparagine (protein) (B2) [Golgi apparatus] + mannose [Golgi apparatus]
   Genes: MAN1B1

132. (No3)
   7.5075e-05 prot_O60476 [extracellular] + pmet_HMR_7312 [Golgi apparatus] → (alpha-D-mannosyl)6-beta-D-mannosyl-diacetylchitobiosyl-L-asparagine (protein) (B2) [Golgi apparatus] + mannose [Golgi apparatus]
   Genes: MAN1A2

133. (arm)
   H2O + PA6 → pmet_HMR_7580  (extracellular)
   Genes: FUCA2 or FUCA1

134. (No1)
   pmet_HMR_7580 + 1.6244e-05 prot_Q9BTY2 → 6-deoxy-L-galactose + de-Fuc form of PA6  (extracellular)
   Genes: FUCA2

135. (No2)
   pmet_HMR_7580 + 1.6244e-05 prot_P04066 → 6-deoxy-L-galactose + de-Fuc form of PA6  (extracellular)
   Genes: FUCA1

136. (arm)
   H2O + PA6 → pmet_HMR_7582  (lysosome)
   Genes: FUCA2 or FUCA1

137. (No1)
   1.6244e-05 prot_Q9BTY2 [extracellular] + pmet_HMR_7582 [lysosome] → 6-deoxy-L-galactose [lysosome] + de-Fuc form of PA6 [lysosome]
   Genes: FUCA2

138. (No1)
   de-Fuc form of PA6 [lysosome] + H2O [lysosome] + 1.0684e-06 prot_P20933 [extracellular] → L-asparagine [lysosome] + de-Fuc form of PA6 (wo peptide linkage) [lysosome]
   Genes: AGA

139. (No1)
   de-Fuc form of PA6 (wo peptide linkage) [lysosome] + H2O [lysosome] + 0.00013175 prot_Q8NFI3 [extracellular] → de-Fuc, GlcNAc removed PA6 (wo peptide linkage) [lysosome] + N-acetylglucosamine [lysosome]
   Genes: ENGASE

140. (arm)
   de-Fuc, GlcNAc removed PA6 (wo peptide linkage) + 2 H2O → pmet_HMR_7576  (lysosome)
   Genes: CTSA or NEU3 or GLB1 or NEU1

141. (No1)
   pmet_HMR_7576 [lysosome] + 1.5632e-07 prot_P10619 [extracellular] → l2n2m2mn [lysosome] + 2 N-acetylneuraminate [lysosome]
   Genes: CTSA

142. (No1)
   2 H2O [lysosome] + l2n2m2mn [lysosome] + 1.5632e-07 prot_P16278 [extracellular] + 1.5632e-07 prot_P10619 [extracellular] + 1.5632e-07 prot_Q99519 [extracellular] + 1.5632e-07 prot_P34059 [extracellular] → 2 galactose [lysosome] + n2m2mn [lysosome]
   Genes: CTSA and GALNS and GLB1 and NEU1

143. (arm)
   2 H2O + n2m2mn → pmet_HMR_7578  (lysosome)
   Genes: HEXB or HEXD or HEXA

144. (No1)
   2.0032e-07 prot_P07686 [extracellular] + pmet_HMR_7578 [lysosome] → (alpha-D-mannosyl)2-beta-D-mannosyl-N-acetylglucosamine [lysosome] + 2 N-acetylglucosamine [lysosome]
   Genes: HEXB

145. (arm)
   (alpha-D-mannosyl)2-beta-D-mannosyl-N-acetylglucosamine + 2 H2O → pmet_HMR_7428  (lysosome)
   Genes: MAN2B2 or MAN2B1 or MAN2C1

146. (No1)
   pmet_HMR_7428 [lysosome] + 1.294e-05 prot_Q9Y2E5 [extracellular] → beta-1,4-mannose-N-acetylglucosamine [lysosome] + 2 mannose [lysosome]
   Genes: MAN2B2

147. (No1)
   beta-1,4-mannose-N-acetylglucosamine [lysosome] + H2O [lysosome] + 5.9186e-06 prot_O00462 [extracellular] → mannose [lysosome] + N-acetylglucosamine [lysosome]
   Genes: MANBA

148. (No2)
   pmet_HMR_7428 [lysosome] + 1.294e-05 prot_O00754 [extracellular] → beta-1,4-mannose-N-acetylglucosamine [lysosome] + 2 mannose [lysosome]
   Genes: MAN2B1

149. (No3)
   pmet_HMR_7428 [lysosome] + 1.294e-05 prot_Q9NTJ4 [extracellular] → beta-1,4-mannose-N-acetylglucosamine [lysosome] + 2 mannose [lysosome]
   Genes: MAN2C1

150. (No2)
   2.0032e-07 prot_Q8WVB3 [extracellular] + pmet_HMR_7578 [lysosome] → (alpha-D-mannosyl)2-beta-D-mannosyl-N-acetylglucosamine [lysosome] + 2 N-acetylglucosamine [lysosome]
   Genes: HEXD

151. (No3)
   2.0032e-07 prot_P06865 [extracellular] + pmet_HMR_7578 [lysosome] → (alpha-D-mannosyl)2-beta-D-mannosyl-N-acetylglucosamine [lysosome] + 2 N-acetylglucosamine [lysosome]
   Genes: HEXA

152. (No2)
   pmet_HMR_7576 [lysosome] + 1.2077e-05 prot_Q9UQ49 [extracellular] → l2n2m2mn [lysosome] + 2 N-acetylneuraminate [lysosome]
   Genes: NEU3

153. (No3)
   1.9069e-06 prot_P16278 [extracellular] + pmet_HMR_7576 [lysosome] → l2n2m2mn [lysosome] + 2 N-acetylneuraminate [lysosome]
   Genes: GLB1

154. (No4)
   pmet_HMR_7576 [lysosome] + 1.2077e-05 prot_Q99519 [extracellular] → l2n2m2mn [lysosome] + 2 N-acetylneuraminate [lysosome]
   Genes: NEU1

155. (No2)
   1.6244e-05 prot_P04066 [extracellular] + pmet_HMR_7582 [lysosome] → 6-deoxy-L-galactose [lysosome] + de-Fuc form of PA6 [lysosome]
   Genes: FUCA1

156. (No1)
   H2O [lysosome] + n2m2nmasn [lysosome] + 1.0684e-06 prot_P20933 [extracellular] → L-asparagine [lysosome] + n2m2nm [lysosome]
   Genes: AGA

157. (No1)
   H2O [lysosome] + n2m2nm [lysosome] + 0.00013175 prot_Q8NFI3 [extracellular] → n2m2nmn [lysosome] + N-acetylglucosamine [lysosome]
   Genes: ENGASE

158. (arm)
   3 H2O + n2m2nmn → pmet_HMR_7587  (lysosome)
   Genes: HEXB or HEXD or HEXA

159. (No1)
   2.0032e-07 prot_P07686 [extracellular] + pmet_HMR_7587 [lysosome] → (alpha-D-mannosyl)2-beta-D-mannosyl-N-acetylglucosamine [lysosome] + 3 N-acetylglucosamine [lysosome]
   Genes: HEXB

160. (No2)
   2.0032e-07 prot_Q8WVB3 [extracellular] + pmet_HMR_7587 [lysosome] → (alpha-D-mannosyl)2-beta-D-mannosyl-N-acetylglucosamine [lysosome] + 3 N-acetylglucosamine [lysosome]
   Genes: HEXD

161. (No3)
   2.0032e-07 prot_P06865 [extracellular] + pmet_HMR_7587 [lysosome] → (alpha-D-mannosyl)2-beta-D-mannosyl-N-acetylglucosamine [lysosome] + 3 N-acetylglucosamine [lysosome]
   Genes: HEXA

162. HMR 7255
   dehydrodolichol-diphosphate → dolichyl-diphosphate  (cytosol)

163. (No1)
   dolichyl-diphosphate [cytosol] + H2O [cytosol] + 1.1574e-06 prot_Q86YN1 [extracellular] → dolichyl-phosphate [cytosol] + Pi [cytosol]
   Genes: DOLPP1

164. Dolichyl-Diphosphooligosaccharide:Protein-L-Asparagine Oligopolysaccharidotransferase (Uterus), EC 2.4.1.119
   L-asparagine + 0.1 (Alpha-D-Glucosyl)3-(Alpha-D-Mannosyl)8-Beta-D-Mannosyl-Diacetylchitobiosyldiphosphodolichol, Human Uterine Homolog → (alpha-D-Glucosyl)3-(alpha-D-mannosyl)8-beta-D-mannosyl-diacetylchitobiosyl-L-asparagine (protein) + H+ + 0.1 Dolichol Diphosphate, Human Uterine Homolog  (endoplasmic reticulum)
   Genes: RPN2 and DAD1 and RPN1 and DDOST

165. Dolichyl-Diphosphate Phosphohydrolase, Human (Uterus) (No1)
   H2O [endoplasmic reticulum] + 0.1 Dolichol Diphosphate, Human Uterine Homolog [endoplasmic reticulum] + 1.1574e-06 prot_Q86YN1 [extracellular] → H+ [endoplasmic reticulum] + Pi [endoplasmic reticulum] + 0.1 Dolichyl Phosphate [endoplasmic reticulum]
   Genes: DOLPP1

166. Dolichyl-Phosphate-Glucose-Glycolipid Alpha-Glucosyltransferase (Uterus) (No1)
   H2O [endoplasmic reticulum] + 0.1 Dolichyl Phosphate [endoplasmic reticulum] + 5.0875e-08 prot_Q5BKT4 [extracellular] → Pi [endoplasmic reticulum] + 0.1 Dolichol, Human Uterine Homolog [endoplasmic reticulum]
   Genes: ALG10

167. Dolichol Diffusion, Human (Uterus), EC 3.6.1.43
   0.1 Dolichol, Human Uterine Homolog [endoplasmic reticulum] → 0.1 Dolichol, Human Uterine Homolog [cytosol]

168. Dolichol Kinase, Human (Uterus), EC 2.7.1.108
   CTP + 0.1 Dolichol, Human Uterine Homolog → CDP + H+ + 0.1 Dolichyl Phosphate  (cytosol)

169. Dolichyl-Phosphate-Mannose-Glycolipid Alpha-Mannosyltransferase (Uterus) (No1)
   GDP-mannose [cytosol] + 0.1 Dolichyl Phosphate [cytosol] + 95.7854 prot_Q9BV10 [extracellular] → GDP [cytosol] + 0.1 Dolichyl Phosphate D-Mannose, Human Uterine Homolog [cytosol]
   Genes: ALG12

170. Dolichol-Phosphate Mannose Flippase (Uterus), EC 3.1.4.48
   0.1 Dolichyl Phosphate D-Mannose, Human Uterine Homolog [cytosol] → 0.1 Dolichyl Phosphate D-Mannose, Human Uterine Homolog [endoplasmic reticulum]

171. Dolichol-Phosphate Phosphohydrolase, Human (Uterus), EC 3.1.3.51
   0.1 Dolichyl Phosphate D-Mannose, Human Uterine Homolog + 0.1 (Alpha-D-Mannosyl)4-Beta-D-Mannosyl-Diacetylchitobiosyldiphosphodolichol, Human Uterine Homolog → H+ + 0.1 Dolichyl Phosphate + 0.1 (Alpha-D-Mannosyl)5-Beta-D-Mannosyl-Diacetylchitobiosyldiphosphodolichol, Human Uterine Homolog  (endoplasmic reticulum)

172. Dolichyl-Phosphate D-Mannosyltransferase (Uterus) (No1)
   0.1 Dolichyl Phosphate D-Mannose, Human Uterine Homolog [endoplasmic reticulum] + 0.1 (Alpha-D-Mannosyl)5-Beta-D-Mannosyl-Diacetylchitobiosyldiphosphodolichol, Human Uterine Homolog [endoplasmic reticulum] + 95.7854 prot_O60762 [extracellular] + 95.7854 prot_O94777 [extracellular] + 95.7854 prot_Q9P2X0 [extracellular] → H+ [endoplasmic reticulum] + 0.1 Dolichyl Phosphate [endoplasmic reticulum] + 0.1 (Alpha-D-Mannosyl)6-Beta-D-Mannosyl-Diacetylchitobiosyldiphosphodolichol, Human Uterine Homolog [endoplasmic reticulum]
   Genes: DPM1 and DPM2 and DPM3

173. Dolichyl-Phosphate-Mannose-Glycolipid Alpha-Mannosyltransferase (Uterus) (No1)
   0.1 Dolichyl Phosphate D-Mannose, Human Uterine Homolog [endoplasmic reticulum] + 0.1 (Alpha-D-Mannosyl)6-Beta-D-Mannosyl-Diacetylchitobiosyldiphosphodolichol, Human Uterine Homolog [endoplasmic reticulum] + 5.0875e-08 prot_Q92685 [extracellular] → H+ [endoplasmic reticulum] + 0.1 Dolichyl Phosphate [endoplasmic reticulum] + 0.1 (Alpha-D-Mannosyl)7-Beta-D-Mannosyl-Diacetylchitobiosyldiphosphodolichol, Human Uterine Homolog [endoplasmic reticulum]
   Genes: ALG3

174. Dolichyl-Phosphate-Mannose-Glycolipid Alpha-Mannosyltransferase (Uterus), EC 2.4.1.130
   0.1 Dolichyl Phosphate D-Mannose, Human Uterine Homolog + 0.1 (Alpha-D-Mannosyl)7-Beta-D-Mannosyl-Diacetylchitobiosyldiphosphodolichol, Human Uterine Homolog → H+ + 0.1 Dolichyl Phosphate + 0.1 (Alpha-D-Mannosyl)8-Beta-D-Mannosyl-Diacetylchitobiosyldiphosphodolichol, Human Uterine Homolog  (endoplasmic reticulum)

175. Dolichol Phosphate Flippase (Uterus)
   0.1 Dolichyl Beta-D-Glucosyl Phosphate, Human Uterine Homolog + 0.1 (Alpha-D-Mannosyl)8-Beta-D-Mannosyl-Diacetylchitobiosyldiphosphodolichol, Human Uterine Homolog → H+ + 0.1 Dolichyl Phosphate + 0.1 Alpha-D-Glucosyl-(Alpha-D-Mannosyl)8-Beta-D-Mannosyl-Diacetylchitobiosyldiphosphodolichol, Human Uterine Homolog  (endoplasmic reticulum)

176. Dolichyl-Phosphate-Glucose-Glycolipid Alpha-Glucosyltransferase (Uterus) (No1)
   0.1 Dolichyl Beta-D-Glucosyl Phosphate, Human Uterine Homolog [endoplasmic reticulum] + 0.1 Alpha-D-Glucosyl-(Alpha-D-Mannosyl)8-Beta-D-Mannosyl-Diacetylchitobiosyldiphosphodolichol, Human Uterine Homolog [endoplasmic reticulum] + 5.0875e-08 prot_Q9Y672 [extracellular] → H+ [endoplasmic reticulum] + 0.1 Dolichyl Phosphate [endoplasmic reticulum] + 0.1 (Alpha-D-Glucosyl)2-(Alpha-D-Mannosyl)8-Beta-D-Mannosyl-Diacetylchitobiosyldiphosphodolichol, Human Uterine Homolog [endoplasmic reticulum]
   Genes: ALG6

177. Dolichyl-Phosphate-Glucose-Glycolipid Alpha-Glucosyltransferase (Uterus) (No1)
   0.1 Dolichyl Beta-D-Glucosyl Phosphate, Human Uterine Homolog [endoplasmic reticulum] + 0.1 (Alpha-D-Glucosyl)2-(Alpha-D-Mannosyl)8-Beta-D-Mannosyl-Diacetylchitobiosyldiphosphodolichol, Human Uterine Homolog [endoplasmic reticulum] + 5.0875e-08 prot_Q9BVK2 [extracellular] → H+ [endoplasmic reticulum] + 0.1 Dolichyl Phosphate [endoplasmic reticulum] + 0.1 (Alpha-D-Glucosyl)3-(Alpha-D-Mannosyl)8-Beta-D-Mannosyl-Diacetylchitobiosyldiphosphodolichol, Human Uterine Homolog [endoplasmic reticulum]
   Genes: ALG8

178. UDP-GlcNac:Dolichol-Phosphate GlcNac Phosphotransferase (Uterus) (No1)
   UDP-N-acetylglucosamine [cytosol] + 0.1 Dolichyl Phosphate [cytosol] + 0.00017921 prot_Q9H3H5 [extracellular] → UMP [cytosol] + 0.1 N-Acetyl-D-Glucosaminyldiphosphodolichol, Human Uterine Homolog [cytosol]
   Genes: DPAGT1

179. UDP-GlcNac:N-Acetyl-D-Glucosaminyl Diphosphodolichol N-Acetyl-D-Glucosaminyltransferase (Uterus), EC 2.4.1.141
   UDP-N-acetylglucosamine + 0.1 N-Acetyl-D-Glucosaminyldiphosphodolichol, Human Uterine Homolog → H+ + UDP + 0.1 N,N-Diacetylchitobiosyldiphosphodolichol, Human Uterine Homolog  (cytosol)

180. GDPmannose:Chitobiosyldiphosphodolichol Beta-D-Mannosyltransferase (Uterus) (No1)
   GDP-mannose [cytosol] + 0.1 N,N-Diacetylchitobiosyldiphosphodolichol, Human Uterine Homolog [cytosol] + 95.7854 prot_Q9BT22 [extracellular] → GDP [cytosol] + H+ [cytosol] + 0.1 Beta-D-Mannosyldiacetylchitobiosyldiphosphodolichol, Human Uterine Homolog [cytosol]
   Genes: ALG1

181. Glycolipid 1, 3-Alpha-D-Mannosyltransferase (Uterus) (No1)
   GDP-mannose [cytosol] + 0.1 Beta-D-Mannosyldiacetylchitobiosyldiphosphodolichol, Human Uterine Homolog [cytosol] + 95.7854 prot_Q9H553 [extracellular] → GDP [cytosol] + H+ [cytosol] + 0.1 Alpha-D-Mannosyl-Beta-D-Mannosyl-Diacylchitobiosyldiphosphodolichol, Human Uterine Homolog [cytosol]
   Genes: ALG2

182. Glycolipid 1, 6-Alpha-D-Mannosyltransferase (Uterus), EC 2.4.1.38
   GDP-mannose + 0.1 Alpha-D-Mannosyl-Beta-D-Mannosyl-Diacylchitobiosyldiphosphodolichol, Human Uterine Homolog → GDP + H+ + 0.1 (Alpha-D-Mannosyl)2-Beta-D-Mannosyl-Diacetylchitobiosyldiphosphodolichol, Human Uterine Homolog  (cytosol)

183. Glycolipid 1, 2-Alpha-D-Mannosyltransferase (Uterus), EC 2.4.1.131
   GDP-mannose + 0.1 (Alpha-D-Mannosyl)2-Beta-D-Mannosyl-Diacetylchitobiosyldiphosphodolichol, Human Uterine Homolog → GDP + H+ + 0.1 (Alpha-D-Mannosyl)3-Beta-D-Mannosyl-Diacetylchitodiphosphodolichol, Human Uterine Homolog  (cytosol)

184. Glycolipid 1, 2-Alpha-D-Mannosyltransferase (Uterus), EC 2.4.1.131
   GDP-mannose + 0.1 (Alpha-D-Mannosyl)3-Beta-D-Mannosyl-Diacetylchitodiphosphodolichol, Human Uterine Homolog → GDP + H+ + 0.1 (Alpha-D-Mannosyl)4-Beta-D-Mannosyl-Diacetylchitobiosyldiphosphodolichol, Human Uterine Homolog  (cytosol)

185. Transport of (Alpha-D-Mannosyl)4-Beta-D-Mannosyl-Diacetylchitobiosyldiphosphodolichol Flippase
   (Alpha-D-Mannosyl)4-Beta-D-Mannosyl-Diacetylchitobiosyldiphosphodolichol, Human Uterine Homolog [cytosol] → (Alpha-D-Mannosyl)4-Beta-D-Mannosyl-Diacetylchitobiosyldiphosphodolichol, Human Uterine Homolog [endoplasmic reticulum]

186. UDPglucose:Dolichyl-Phosphate Beta-D-Glucosyltransferase (Uterus) (No1)
   UDP-glucose [cytosol] + 0.1 Dolichyl Phosphate [cytosol] + 3.858e-06 prot_Q9Y673 [extracellular] → UDP [cytosol] + 0.1 Dolichyl Beta-D-Glucosyl Phosphate, Human Uterine Homolog [cytosol]
   Genes: ALG5

187. Dolichyl Beta-D-Glucosyl Phosphate Flippase (Uterus)
   0.1 Dolichyl Beta-D-Glucosyl Phosphate, Human Uterine Homolog [cytosol] → 0.1 Dolichyl Beta-D-Glucosyl Phosphate, Human Uterine Homolog [endoplasmic reticulum]

188. Dolichol Diffusion, Human (Uterus) (reversible), EC 3.6.1.43
   0.1 Dolichol, Human Uterine Homolog [cytosol] → 0.1 Dolichol, Human Uterine Homolog [endoplasmic reticulum]

189. (arm)
   PPi + trans,trans,cis-geranyl-geranyl-pp → pmet_HMR_1532  (cytosol)
   Genes: GGPS1 or FDPS

190. (No1)
   pmet_HMR_1532 [cytosol] + 2.8935e-08 prot_O95749 [extracellular] → dimethylallyl-PP [cytosol] + farnesyl-PP [cytosol]
   Genes: GGPS1

191. (reversible) (arm)
   dimethylallyl-PP + farnesyl-PP → pmet_HMR_1532_REV  (cytosol)
   Genes: GGPS1 or FDPS

192. (reversible) (No1)
   2.8935e-08 prot_O95749 [extracellular] + pmet_HMR_1532_REV [cytosol] → PPi [cytosol] + trans,trans,cis-geranyl-geranyl-pp [cytosol]
   Genes: GGPS1

193. (No1)
   isopentenyl-pPP [cytosol] + 17.6 trans,trans,cis-geranyl-geranyl-pp [cytosol] + 2.8935e-08 prot_Q86SQ9 [extracellular] → 0.1 dehydrodolichol-diphosphate [cytosol] + 17.6 PPi [cytosol]
   Genes: DHDDS

194. (reversible) (No2)
   0.00024428 prot_P14324 [extracellular] + pmet_HMR_1532_REV [cytosol] → PPi [cytosol] + trans,trans,cis-geranyl-geranyl-pp [cytosol]
   Genes: FDPS

195. (No2)
   pmet_HMR_1532 [cytosol] + 0.00024428 prot_P14324 [extracellular] → dimethylallyl-PP [cytosol] + farnesyl-PP [cytosol]
   Genes: FDPS

Subsystem: N-glycan metabolism